One subsystem of IAI1 (PaulineGHG/aucomana), a genome-scale metabolic model of an organism or community that the file does not name: 4 reactions and 2 genes.

- an N10-formyltetrahydrofolate + H2O -> a tetrahydrofolate + formate + H+ in the cytosol. formyltetrahydrofolate hydrolase, encoded by ECIAI1_1252.
- formaldehyde + a tetrahydrofolate -> a 5,10-methylenetetrahydrofolate + H2O in the cytosol. formaldehyde thf binding, no gene assigned.
- a 5,10-methylenetetrahydrofolate + NADP+ <-> a 5,10-methenyltetrahydrofolate + NADPH in the cytosol. bifunctional 5,10-methylene-tetrahydrofolate dehydrogenase and 5,10-methylene-tetrahydrofolate cyclohydrolase, encoded by ECIAI1_0531.
- a 5,10-methenyltetrahydrofolate + H2O <-> an N10-formyltetrahydrofolate + H+ in the cytosol. bifunctional 5,10-methylene-tetrahydrofolate dehydrogenase and 5,10-methylene-tetrahydrofolate cyclohydrolase, encoded by ECIAI1_0531.

Subsystem: formaldehyde oxidation VII (THF pathway)